AGORA2 Bacillus cereus HuA3 9: Valine, leucine, and isoleucine metabolism
Organism: Bacillus cereus HuA3 9
46 reactions and 55 genes.

1. (S)-2-methylbutanoyl-CoA:enzyme N6-(dihydrolipoyl)lysine S-(2-methylbutanoyl)transferase, EC 2.3.1.168
   2-methylbutanoyl-CoA(4-) + dihydrolipoamide ⇌ S-(2-Methylbutanoyl)-dihydrolipoamide + CoA  (cytosol)
   Genes: IGA_RS19825

2. 3-methylbutanoyl-CoA:enzyme N6-(dihydrolipoyl)lysine, EC 2.3.1.168
   dihydrolipoamide + Isovaleryl-CoA ⇌ S-(2-Methylbutanoyl)-dihydrolipoamide + CoA  (cytosol)
   Genes: IGA_RS19825

3. LPAMMBT2, EC 1.2.4.4
   2-Methyl-1-hydroxybutyl-TPP + lipoamide ⇌ S-(2-Methylbutanoyl)-dihydrolipoamide + Thiamine diphosphate  (cytosol)
   Genes: IGA_RS19815 and IGA_RS19820

4. Branched-chain alpha-keto acid dehydrogenase, E1 component, beta subunit (EC 1.2.4.4)
   3-methyl-2-oxobutanoate + H+ + Thiamine diphosphate → 2-Methyl-1-hydroxypropyl-TPP + CO2  (cytosol)
   Genes: IGA_RS19815 and IGA_RS19820

5. LPAMMPT, EC 1.2.4.4
   2-Methyl-1-hydroxypropyl-TPP + lipoamide ⇌ S-(2-Methylpropanoyl)-dihydrolipoamide + Thiamine diphosphate  (cytosol)
   Genes: IGA_RS19815 and IGA_RS19820

6. 2-methylpropanoyl-coa[c]:enzyme N6-(dihydrolipoyl)lysine, EC 2.3.1.168
   dihydrolipoamide + isobutyryl-CoA(4-) ⇌ S-(2-Methylpropanoyl)-dihydrolipoamide + CoA  (cytosol)
   Genes: IGA_RS19825

7. 3 methyl 2 oxopentanoate decarboxylase, EC 1.2.4.4
   3-methyl-2-oxopentanoate + H+ + Thiamine diphosphate → 2-Methyl-1-hydroxybutyl-TPP + CO2  (cytosol)
   Genes: IGA_RS19820 and IGA_RS19815

8. 4-methyl-2-oxopentanoate decarboxylase, EC 1.2.4.4
   4-methyl-2-oxopentanoate + H+ + Thiamine diphosphate → 3-Methyl-1-hydroxybutyl-TPP + CO2  (cytosol)
   Genes: IGA_RS19820 and IGA_RS19815

9. LPAMMBT, EC 1.2.4.4
   3-Methyl-1-hydroxybutyl-TPP + lipoamide ⇌ S-(3-Methylbutanoyl)-dihydrolipoamide + Thiamine diphosphate  (cytosol)
   Genes: IGA_RS19820 and IGA_RS19815

10. (S)-2-Aceto-2-hydroxybutanoate pyruvate-lyase (carboxylating), EC 2.2.1.6
   2-Oxobutanoate + Hydroxy ethyl Thiamin diphosphate ⇌ (S)-2-Aceto-2-hydroxybutanoate + Thiamine diphosphate  (cytosol)
   Genes: 1053205.3.922_7.peg or 1053205.3.923_6.peg

11. (S)-2-Aceto-2-hydroxybutanoate isomerase, EC 1.1.1.86, 5.4.99.3
   (S)-2-Aceto-2-hydroxybutanoate ⇌ (R)-3-Hydroxy-3-methyl-2-oxopentanoate  (cytosol)
   Genes: (WP_002126277.1 or IGA_RS04380) or (WP_002126277.1 or IGA_RS04380)

12. (R)-2,3-Dihydroxy-3-methylpentanoate:NADP+ oxidoreductase, EC 1.1.1.86
   (R)-2,3-Dihydroxy-3-methylpentanoate + NADP+ ⇌ (R)-3-Hydroxy-3-methyl-2-oxopentanoate + H+ + NADPH  (cytosol)
   Genes: (IGA_RS04380 or WP_002126277.1) or (IGA_RS04380 or WP_002126277.1)

13. ketol-acid reductoisomerase (2-Acetolactate), EC 1.1.1.86
   (S)-2-Aceto-2-hydroxybutanoate + H+ + NADPH ⇌ (R)-2,3-Dihydroxy-3-methylpentanoate + NADP+  (cytosol)
   Genes: 1053205.3.921.peg

14. Dihydroxy-acid dehydratase (2,3-dihydroxy-3-methylpentanoate), EC 4.2.1.9
   (R)-2,3-Dihydroxy-3-methylpentanoate → 3-methyl-2-oxopentanoate + H2O  (cytosol)
   Genes: 1053205.3.483.peg

15. Isoleucine Transaminase, EC 2.6.1.42
   2-Oxoglutarate + L-isoleucine ⇌ 3-methyl-2-oxopentanoate + L-glutamate  (cytosol)
   Genes: 1053205.3.924_18.peg

16. Leucine Transaminase, EC 2.6.1.42, 2.6.1.6, 2.6.1.67
   2-Oxoglutarate + L-leucine ⇌ 4-methyl-2-oxopentanoate + L-glutamate  (cytosol)
   Genes: 1053205.3.924_18.peg

17. Valine Transaminase, EC 2.6.1.42, 2.6.1.6
   2-Oxoglutarate + L-valine ⇌ 3-methyl-2-oxobutanoate + L-glutamate  (cytosol)
   Genes: 1053205.3.924_18.peg

18. 3-methyl-2-oxobutanoate synthase, EC 2.3.3.13, 4.1.3.12
   3-Carboxy-3-hydroxy-4-methylpentanoate + CoA + H+ ⇌ 3-methyl-2-oxobutanoate + Acetyl-CoA + H2O  (cytosol)
   Genes: 1053205.3.920.peg

19. Valine dehydrogenase (NAD+), EC 1.4.1.23
   H2O + NAD+ + L-valine ⇌ 3-methyl-2-oxobutanoate + H+ + NADH + Ammonium  (cytosol)
   Genes: 1053205.3.3267.peg

20. pyruvatethiamin diphosphate acetaldehydetransferase, EC 2.2.1.6
   H+ + Pyruvate + Thiamine diphosphate → CO2 + Hydroxy ethyl Thiamin diphosphate  (cytosol)
   Genes: IGA_RS12760 or ((IGA_RS04385 or WP_000822948.1) and IGA_RS04390) or IGA_RS06840 or (IGA_RS20810 and IGA_RS20815) or (WP_002166310.1 or WP_002064436.1) or IGA_RS12760

21. 2-Acetolactate pyruvate-lyase (carboxylating), EC 2.2.1.6
   (S)-2-Acetolactate + Thiamine diphosphate ⇌ Hydroxy ethyl Thiamin diphosphate + Pyruvate  (cytosol)
   Genes: 1053205.3.922_7.peg or 1053205.3.923_6.peg

22. acetolactate synthase, EC 2.2.1.6
   H+ + 2 Pyruvate → (S)-2-Acetolactate + CO2  (cytosol)
   Genes: WP_002064436.1 or WP_002166310.1

23. (S)-2-Acetolactate isomerase, EC 5.4.99.3, 1.1.1.86
   (S)-2-Acetolactate ⇌ 2-Oxo-3-hydroxyisovalerate  (cytosol)
   Genes: 1053205.3.921.peg

24. ketol-acid reductoisomerase (2,3-dihydroxy-3-methylbutanoate), EC 1.1.1.86
   (R)-2,3-Dihydroxy-3-methylbutanoate + NADP+ ⇌ 2-Oxo-3-hydroxyisovalerate + H+ + NADPH  (cytosol)
   Genes: 1053205.3.921.peg

25. ketol-acid reductoisomerase (2,3-dihydroxy-3-methylbutanoate), EC 1.1.1.86
   (R)-2,3-Dihydroxy-3-methylbutanoate + NADP+ ⇌ (S)-2-Acetolactate + H+ + NADPH  (cytosol)
   Genes: 1053205.3.921.peg

26. Lipoamide synthase, EC 1.2.4.1
   S-Acetyldihydrolipoamide + Thiamine diphosphate → Hydroxy ethyl Thiamin diphosphate + lipoamide  (cytosol)
   Genes: IGA_RS20810 and IGA_RS20815

27. 3-hydroxyisobutyryl-CoA hydrolase, EC 3.1.2.4
   (S)-3-Hydroxyisobutyryl-CoA + H2O → 3-hydroxy-2-methylpropanoate + CoA + H+  (cytosol)
   Genes: (IGA_RS00165 or WP_002065275.1) or (WP_002065275.1 or IGA_RS00165)

28. 3 hydroxyisobutyrate dehydrogenase, EC 1.1.1.31
   3-hydroxy-2-methylpropanoate + NAD+ → 2-methyl-3-oxopropanoate + H+ + NADH  (cytosol)
   Genes: (WP_016096173.1 or WP_002012741.1 or IGA_RS00180) or (WP_002067994.1 or IGA_RS25820) or (WP_016096173.1 or WP_002012741.1 or IGA_RS00180)

29. methylmalonate-semialdehyde dehydrogenase, EC 1.2.1.27
   2-methyl-3-oxopropanoate + CoA + NAD+ → CO2 + NADH + Propanoyl-CoA  (cytosol)
   Genes: IGA_RS00175

30. (S)-2-methylbutanoyl-CoA:oxygen 2,3-oxidoreductase, EC 1.3.8.1
   2 2-methylbutanoyl-CoA(4-) + O2 → 2 2-methylcrotonoyl-CoA(4-) + 2 H2O  (cytosol)
   Genes: IGA_RS15205 or IGA_RS25830 or IGA_RS24275 or IGA_RS00185 or IGA_RS24280

31. 3-Methylbutanoyl-CoA:(acceptor) 2,3-oxidoreductase, EC 1.3.8.4
   FAD + Isovaleryl-CoA ⇌ 3-methylbut-2-enoyl-CoA(4-) + FADH2  (cytosol)
   Genes: IGA_RS12190

32. Methylcrotonyl-CoA carboxylase, EC 6.4.1.4
   3-methylbut-2-enoyl-CoA(4-) + ATP + Bicarbonate ⇌ trans-3-methylglutaconyl-CoA(5-) + ADP + H+ + phosphate  (cytosol)
   Genes: IGA_RS12215 and IGA_RS12195

33. (S)-3-Hydroxy-3-methylglutaryl-CoA hydro-lyase, EC 4.2.1.18
   Hydroxymethylglutaryl-CoA ⇌ trans-3-methylglutaconyl-CoA(5-) + H2O  (cytosol)
   Genes: IGA_RS12210 or IGA_RS12210

34. acyl-CoA dehydrogenase (Isobutiryl-CoA), EC 1.3.8.1
   2 isobutyryl-CoA(4-) + O2 → 2 2-Methylprop-2-enoyl-CoA + 2 H2O  (cytosol)
   Genes: IGA_RS00185 or IGA_RS25830 or IGA_RS24275 or IGA_RS15205 or IGA_RS24280

35. (2S)-alpha-Leucine 2,3-aminomutase
   L-leucine ⇌ (3R)-beta-Leucine  (cytosol)
   Genes: WP_016094091.1 or IGA_RS16440 or WP_016095898.1

36. dihydroxy-acid dehydratase (2,3-dihydroxy-3-methylbutanoate), EC 4.2.1.9
   (R)-2,3-Dihydroxy-3-methylbutanoate → 3-methyl-2-oxobutanoate + H2O  (cytosol)
   Genes: 1053205.3.483.peg

37. (2R,3S)-3-methylmalate:NAD+ oxidoreductase
   D-erythro-3-Methylmalate + NAD+ → 2-Oxobutanoate + CO2 + NADH  (cytosol)
   Genes: 1053205.3.919.peg

38. 3-isopropylmalate dehydrogenase (EC 1.1.1.85)
   3-Carboxy-2-hydroxy-4-methylpentanoate + NAD+ ⇌ 3-Carboxy-4-methyl-2-oxopentanoate + H+ + NADH  (cytosol)
   Genes: 1053205.3.919.peg

39. 2-Oxo-4-methyl-3-carboxypentanoate decarboxylation, EC 1.1.1.85
   3-Carboxy-4-methyl-2-oxopentanoate + H+ → 4-methyl-2-oxopentanoate + CO2  (cytosol)

40. 3-isopropylmalate dehydratase, EC 4.2.1.33
   3-Carboxy-2-hydroxy-4-methylpentanoate ⇌ 2-Isopropylmaleate + H2O  (cytosol)
   Genes: 1053205.3.917_16.peg or 1053205.3.918_15.peg

41. 2-isopropylmalate hydratase, EC 4.2.1.33
   2-Isopropylmaleate + H2O ⇌ 3-Carboxy-3-hydroxy-4-methylpentanoate  (cytosol)
   Genes: 1053205.3.917_16.peg or 1053205.3.918_15.peg

42. L-leucine:NAD+ oxidoreductase(deaminating) irreversible
   H2O + L-leucine + NAD+ → 4-methyl-2-oxopentanoate + H+ + NADH + Ammonium  (cytosol)
   Genes: 1053205.3.3267.peg

43. ile-L[c]:nad[c]+ oxidoreductase(deaminating) irreversible
   H2O + L-isoleucine + NAD+ → 3-methyl-2-oxopentanoate + H+ + NADH + Ammonium  (cytosol)
   Genes: 1053205.3.3267.peg

44. 2-Methylacetyl-CoA thiolase, EC 2.3.1.16
   2-methylacetoacetyl-CoA(4-) + CoA → Acetyl-CoA + Propanoyl-CoA  (cytosol)
   Genes: IGA_RS24265 or (IGA_RS20555 or IGA_RS22855 or IGA_RS25825)

45. (2R,3S)-2-methylmalyl-CoA hydro-lyase (2-methylfumaryl-CoA-forming)
   L-erythro-3-Methylmalyl-CoA ⇌ H2O + H+ + Mesaconyl-CoA  (cytosol)
   Genes: WP_002138524.1 or IGA_RS18100 or WP_002015489.1 or WP_002033079.1 or WP_002010905.1 or WP_002015250.1 or WP_002064880.1

46. methylmalonate-semialdehyde dehydrogenase (malonic semialdehyde), EC 1.2.1.27
   CoA + 3-oxopropanoate + NAD+ → Acetyl-CoA + CO2 + NADH  (cytosol)
   Genes: IGA_RS00175